Pyrimidine Deoxyribonucleosides Degradation (SMP0500290)

Organism: Bacteroides oleiciplenus YIT 12058
Category: Metabolite Pathway / Metabolic
Propagated by homology from SMP0002075

Description
The degradation of deoxycytidine starts with deoxycytidine being introduced into the cytosol through either a nupG or nupC symporter. Once inside, it can can be degrade through water,a hydrogen ion and a deoxycytidien deaminsa resultin in the release of a ammonium and a a deoxyuridine. The deoxyuridine is then degraded through a uracil phosphorylase resulting in the release of a deoxyribose 1-phosphate and a uracil. The degradation of thymidine starts with thymidine being introduced into the cytosol through either a nupG or nupC symporter. Thymidine is then degrades through a phosphorylase resulting in the release of a thymine and a deoxyribose 1-phosphate.